Cardiolipin Biosynthesis CL(i-13:0/14:0/i-19:0/i-22:0) (SMP0677658)

Organism: Rattus norvegicus
Category: Metabolite Pathway / Metabolic
Propagated by homology from SMP0231612

Description
Cardiolipin (CL) is an important component of the inner mitochondrial membrane where it constitutes about 20% of the total lipid composition. It is essential for the optimal function of numerous enzymes that are involved in mitochondrial energy metabolism (Wikipedia). Cardiolipin biosynthesis occurs mainly in the mitochondria, but there also exists an alternative synthesis route for CDP-diacylglycerol that takes place in the endoplasmic reticulum. This second route may supplement this pathway. All membrane-localized enzymes are coloured dark green in the image. First, dihydroxyacetone phosphate (or glycerone phosphate) from glycolysis is used by the cytosolic enzyme glycerol-3-phosphate dehydrogenase [NAD(+)] to synthesize sn-glycerol 3-phosphate. Second, the mitochondrial outer membrane enzyme glycerol-3-phosphate acyltransferase esterifies an acyl-group to the sn-1 position of sn-glycerol 3-phosphate to form 1-acyl-sn-glycerol 3-phosphate (lysophosphatidic acid or LPA). Third, the enzyme 1-acyl-sn-glycerol-3-phosphate acyltransferase converts LPA into phosphatidic acid (PA or 1,2-diacyl-sn-glycerol 3-phosphate) by esterifying an acyl-group to the sn-2 position of the glycerol backbone. PA is then transferred to the inner mitochondrial membrane to continue cardiolipin synthesis. Fourth, magnesium-dependent phosphatidate cytidylyltransferase catalyzes the conversion of PA into CDP-diacylglycerol. Fifth, CDP-diacylglycerol--glycerol-3-phosphate 3-phosphatidyltransferase synthesizes phosphatidylglycerophosphate (PGP). Sixth, phosphatidylglycerophosphatase and protein-tyrosine phosphatase dephosphorylates PGP to form phosphatidylglycerol (PG). Last, cardiolipin synthase catalyzes the synthesis of cardiolipin by transferring a phosphatidyl group from a second CDP-diacylglycerol to PG. It requires a divalent metal cation cofactor.

References
PMID 15057822, PMID 22673903, PMID 15489334, PMID 15632090